Transport in an organism or community that the file does not name (part 89 of 110)
Subsystem of modelKMX_EST (edkerk/pcSecYeastSpecies), a genome-scale metabolic model of an organism or community that the file does not name. It holds 21473 reactions and 269 genes.
The model file names no subsystems; reactions are grouped by the subsystem or pathway that their identifiers have in BiGG, VMH, KEGG or MetaCyc, so a group may be only a fragment of its pathway.

16254. antiport: H+ vs L-glutamine [e]<=>[c] (r_1458_15_fwd)
   H+ [cytoplasm] + L-glutamine [extracellular] → L-glutamine [cytoplasm] + H+ [extracellular]
   Genes: KLMA_30073

16255. antiport: H+ vs L-glutamine [e]<=>[c] (r_1458_16_fwd)
   H+ [cytoplasm] + L-glutamine [extracellular] → L-glutamine [cytoplasm] + H+ [extracellular]
   Genes: KLMA_80416

16256. antiport: H+ vs L-glutamine [e]<=>[c] (r_1458_17_fwd)
   H+ [cytoplasm] + L-glutamine [extracellular] → L-glutamine [cytoplasm] + H+ [extracellular]
   Genes: KLMA_50233

16257. antiport: H+ vs L-glutamine [e]<=>[c] (r_1458_18_fwd)
   H+ [cytoplasm] + L-glutamine [extracellular] → L-glutamine [cytoplasm] + H+ [extracellular]
   Genes: KLMA_50232

16258. antiport: H+ vs L-glutamine [e]<=>[c] (r_1458_19_fwd)
   H+ [cytoplasm] + L-glutamine [extracellular] → L-glutamine [cytoplasm] + H+ [extracellular]
   Genes: KLMA_10532

16259. antiport: H+ vs L-glutamine [e]<=>[c] (r_1458_1_fwd)
   H+ [cytoplasm] + L-glutamine [extracellular] → L-glutamine [cytoplasm] + H+ [extracellular]
   Genes: KLMA_80174

16260. antiport: H+ vs L-glutamine [e]<=>[c] (r_1458_20_fwd)
   H+ [cytoplasm] + L-glutamine [extracellular] → L-glutamine [cytoplasm] + H+ [extracellular]
   Genes: KLMA_40096

16261. antiport: H+ vs L-glutamine [e]<=>[c] (r_1458_21_fwd)
   H+ [cytoplasm] + L-glutamine [extracellular] → L-glutamine [cytoplasm] + H+ [extracellular]
   Genes: KLMA_20544

16262. antiport: H+ vs L-glutamine [e]<=>[c] (r_1458_22_fwd)
   H+ [cytoplasm] + L-glutamine [extracellular] → L-glutamine [cytoplasm] + H+ [extracellular]
   Genes: KLMA_20151

16263. antiport: H+ vs L-glutamine [e]<=>[c] (r_1458_23_fwd)
   H+ [cytoplasm] + L-glutamine [extracellular] → L-glutamine [cytoplasm] + H+ [extracellular]
   Genes: KLMA_40084

16264. antiport: H+ vs L-glutamine [e]<=>[c] (r_1458_24_fwd)
   H+ [cytoplasm] + L-glutamine [extracellular] → L-glutamine [cytoplasm] + H+ [extracellular]
   Genes: KLMA_50139

16265. antiport: H+ vs L-glutamine [e]<=>[c] (r_1458_2_fwd)
   H+ [cytoplasm] + L-glutamine [extracellular] → L-glutamine [cytoplasm] + H+ [extracellular]
   Genes: KLMA_40123

16266. antiport: H+ vs L-glutamine [e]<=>[c] (r_1458_3_fwd)
   H+ [cytoplasm] + L-glutamine [extracellular] → L-glutamine [cytoplasm] + H+ [extracellular]
   Genes: KLMA_60074

16267. antiport: H+ vs L-glutamine [e]<=>[c] (r_1458_4_fwd)
   H+ [cytoplasm] + L-glutamine [extracellular] → L-glutamine [cytoplasm] + H+ [extracellular]
   Genes: KLMA_10789

16268. antiport: H+ vs L-glutamine [e]<=>[c] (r_1458_5_fwd)
   H+ [cytoplasm] + L-glutamine [extracellular] → L-glutamine [cytoplasm] + H+ [extracellular]
   Genes: KLMA_10394

16269. antiport: H+ vs L-glutamine [e]<=>[c] (r_1458_6_fwd)
   H+ [cytoplasm] + L-glutamine [extracellular] → L-glutamine [cytoplasm] + H+ [extracellular]
   Genes: KLMA_10071

16270. antiport: H+ vs L-glutamine [e]<=>[c] (r_1458_7_fwd)
   H+ [cytoplasm] + L-glutamine [extracellular] → L-glutamine [cytoplasm] + H+ [extracellular]
   Genes: KLMA_80054

16271. antiport: H+ vs L-glutamine [e]<=>[c] (r_1458_8_fwd)
   H+ [cytoplasm] + L-glutamine [extracellular] → L-glutamine [cytoplasm] + H+ [extracellular]
   Genes: KLMA_80071

16272. antiport: H+ vs L-glutamine [e]<=>[c] (r_1458_9_fwd)
   H+ [cytoplasm] + L-glutamine [extracellular] → L-glutamine [cytoplasm] + H+ [extracellular]
   Genes: KLMA_10009

16273. active diffusion: L-histidine [c]=>[e] (r_1256_1)
   ATP [cytoplasm] + H2O [cytoplasm] + L-histidine [cytoplasm] → H+ [cytoplasm] + ADP [cytoplasm] + phosphate [cytoplasm] + L-histidine [extracellular]
   Genes: KLMA_20471

16274. active diffusion: L-histidine [e]=>[c] (r_1257_1)
   ATP [cytoplasm] + H2O [cytoplasm] + L-histidine [extracellular] → H+ [cytoplasm] + ADP [cytoplasm] + phosphate [cytoplasm] + L-histidine [cytoplasm]
   Genes: KLMA_10655

16275. active diffusion: L-histidine [c]=>[e] (r_1256_10)
   ATP [cytoplasm] + H2O [cytoplasm] + L-histidine [cytoplasm] → H+ [cytoplasm] + ADP [cytoplasm] + phosphate [cytoplasm] + L-histidine [extracellular]
   Genes: KLMA_80415

16276. active diffusion: L-histidine [e]=>[c] (r_1257_2)
   ATP [cytoplasm] + H2O [cytoplasm] + L-histidine [extracellular] → H+ [cytoplasm] + ADP [cytoplasm] + phosphate [cytoplasm] + L-histidine [cytoplasm]
   Genes: KLMA_40244

16277. active diffusion: L-histidine [c]=>[e] (r_1256_11)
   ATP [cytoplasm] + H2O [cytoplasm] + L-histidine [cytoplasm] → H+ [cytoplasm] + ADP [cytoplasm] + phosphate [cytoplasm] + L-histidine [extracellular]
   Genes: KLMA_40176

16278. active diffusion: L-histidine [e]=>[c] (r_1257_3)
   ATP [cytoplasm] + H2O [cytoplasm] + L-histidine [extracellular] → H+ [cytoplasm] + ADP [cytoplasm] + phosphate [cytoplasm] + L-histidine [cytoplasm]
   Genes: KLMA_40245

16279. active diffusion: L-histidine [c]=>[e] (r_1256_2)
   ATP [cytoplasm] + H2O [cytoplasm] + L-histidine [cytoplasm] → H+ [cytoplasm] + ADP [cytoplasm] + phosphate [cytoplasm] + L-histidine [extracellular]
   Genes: KLMA_10678

16280. active diffusion: L-histidine [e]=>[c] (r_1257_4)
   ATP [cytoplasm] + H2O [cytoplasm] + L-histidine [extracellular] → H+ [cytoplasm] + ADP [cytoplasm] + phosphate [cytoplasm] + L-histidine [cytoplasm]
   Genes: KLMA_10653

16281. active diffusion: L-histidine [c]=>[e] (r_1256_3)
   ATP [cytoplasm] + H2O [cytoplasm] + L-histidine [cytoplasm] → H+ [cytoplasm] + ADP [cytoplasm] + phosphate [cytoplasm] + L-histidine [extracellular]
   Genes: KLMA_10655

16282. symport: H+, L-histidine [e]=>[c] (r_1365_1)
   H+ [extracellular] + L-histidine [extracellular] → H+ [cytoplasm] + L-histidine [cytoplasm]
   Genes: KLMA_50040

16283. active diffusion: L-histidine [c]=>[e] (r_1256_4)
   ATP [cytoplasm] + H2O [cytoplasm] + L-histidine [cytoplasm] → H+ [cytoplasm] + ADP [cytoplasm] + phosphate [cytoplasm] + L-histidine [extracellular]
   Genes: KLMA_10089

16284. symport: H+, L-histidine [e]=>[c] (r_1365_10)
   H+ [extracellular] + L-histidine [extracellular] → H+ [cytoplasm] + L-histidine [cytoplasm]
   Genes: KLMA_20833

16285. active diffusion: L-histidine [c]=>[e] (r_1256_5)
   ATP [cytoplasm] + H2O [cytoplasm] + L-histidine [cytoplasm] → H+ [cytoplasm] + ADP [cytoplasm] + phosphate [cytoplasm] + L-histidine [extracellular]
   Genes: KLMA_80021

16286. symport: H+, L-histidine [e]=>[c] (r_1365_11)
   H+ [extracellular] + L-histidine [extracellular] → H+ [cytoplasm] + L-histidine [cytoplasm]
   Genes: KLMA_50637

16287. active diffusion: L-histidine [c]=>[e] (r_1256_6)
   ATP [cytoplasm] + H2O [cytoplasm] + L-histidine [cytoplasm] → H+ [cytoplasm] + ADP [cytoplasm] + phosphate [cytoplasm] + L-histidine [extracellular]
   Genes: KLMA_40244

16288. symport: H+, L-histidine [e]=>[c] (r_1365_12)
   H+ [extracellular] + L-histidine [extracellular] → H+ [cytoplasm] + L-histidine [cytoplasm]
   Genes: KLMA_10106

16289. active diffusion: L-histidine [c]=>[e] (r_1256_7)
   ATP [cytoplasm] + H2O [cytoplasm] + L-histidine [cytoplasm] → H+ [cytoplasm] + ADP [cytoplasm] + phosphate [cytoplasm] + L-histidine [extracellular]
   Genes: KLMA_40245

16290. symport: H+, L-histidine [e]=>[c] (r_1365_13)
   H+ [extracellular] + L-histidine [extracellular] → H+ [cytoplasm] + L-histidine [cytoplasm]
   Genes: KLMA_60074

16291. active diffusion: L-histidine [c]=>[e] (r_1256_8)
   ATP [cytoplasm] + H2O [cytoplasm] + L-histidine [cytoplasm] → H+ [cytoplasm] + ADP [cytoplasm] + phosphate [cytoplasm] + L-histidine [extracellular]
   Genes: KLMA_10653

16292. symport: H+, L-histidine [e]=>[c] (r_1365_14)
   H+ [extracellular] + L-histidine [extracellular] → H+ [cytoplasm] + L-histidine [cytoplasm]
   Genes: KLMA_10394

16293. active diffusion: L-histidine [c]=>[e] (r_1256_9)
   ATP [cytoplasm] + H2O [cytoplasm] + L-histidine [cytoplasm] → H+ [cytoplasm] + ADP [cytoplasm] + phosphate [cytoplasm] + L-histidine [extracellular]
   Genes: KLMA_30034

16294. symport: H+, L-histidine [e]=>[c] (r_1365_15)
   H+ [extracellular] + L-histidine [extracellular] → H+ [cytoplasm] + L-histidine [cytoplasm]
   Genes: KLMA_10071

16295. antiport: H+ vs L-histidine [e]<=>[c] (r_1460_10_rvs)
   H+ [extracellular] + L-histidine [cytoplasm] → H+ [cytoplasm] + L-histidine [extracellular]
   Genes: KLMA_10009

16296. symport: H+, L-histidine [e]=>[c] (r_1365_16)
   H+ [extracellular] + L-histidine [extracellular] → H+ [cytoplasm] + L-histidine [cytoplasm]
   Genes: KLMA_80054

16297. antiport: H+ vs L-histidine [e]<=>[c] (r_1460_11_rvs)
   H+ [extracellular] + L-histidine [cytoplasm] → H+ [cytoplasm] + L-histidine [extracellular]
   Genes: KLMA_30001

16298. symport: H+, L-histidine [e]=>[c] (r_1365_17)
   H+ [extracellular] + L-histidine [extracellular] → H+ [cytoplasm] + L-histidine [cytoplasm]
   Genes: KLMA_30509

16299. antiport: H+ vs L-histidine [e]<=>[c] (r_1460_12_rvs)
   H+ [extracellular] + L-histidine [cytoplasm] → H+ [cytoplasm] + L-histidine [extracellular]
   Genes: KLMA_50001

16300. symport: H+, L-histidine [e]=>[c] (r_1365_18)
   H+ [extracellular] + L-histidine [extracellular] → H+ [cytoplasm] + L-histidine [cytoplasm]
   Genes: KLMA_10107

16301. antiport: H+ vs L-histidine [e]<=>[c] (r_1460_13_rvs)
   H+ [extracellular] + L-histidine [cytoplasm] → H+ [cytoplasm] + L-histidine [extracellular]
   Genes: KLMA_60558

16302. symport: H+, L-histidine [e]=>[c] (r_1365_19)
   H+ [extracellular] + L-histidine [extracellular] → H+ [cytoplasm] + L-histidine [cytoplasm]
   Genes: KLMA_30073

16303. antiport: H+ vs L-histidine [e]<=>[c] (r_1460_14_rvs)
   H+ [extracellular] + L-histidine [cytoplasm] → H+ [cytoplasm] + L-histidine [extracellular]
   Genes: KLMA_70001

16304. symport: H+, L-histidine [e]=>[c] (r_1365_2)
   H+ [extracellular] + L-histidine [extracellular] → H+ [cytoplasm] + L-histidine [cytoplasm]
   Genes: KLMA_70214

16305. antiport: H+ vs L-histidine [e]<=>[c] (r_1460_15_rvs)
   H+ [extracellular] + L-histidine [cytoplasm] → H+ [cytoplasm] + L-histidine [extracellular]
   Genes: KLMA_60041

16306. symport: H+, L-histidine [e]=>[c] (r_1365_20)
   H+ [extracellular] + L-histidine [extracellular] → H+ [cytoplasm] + L-histidine [cytoplasm]
   Genes: KLMA_80416

16307. antiport: H+ vs L-histidine [e]<=>[c] (r_1460_16_rvs)
   H+ [extracellular] + L-histidine [cytoplasm] → H+ [cytoplasm] + L-histidine [extracellular]
   Genes: KLMA_20366

16308. symport: H+, L-histidine [e]=>[c] (r_1365_21)
   H+ [extracellular] + L-histidine [extracellular] → H+ [cytoplasm] + L-histidine [cytoplasm]
   Genes: KLMA_70381

16309. antiport: H+ vs L-histidine [e]<=>[c] (r_1460_17_rvs)
   H+ [extracellular] + L-histidine [cytoplasm] → H+ [cytoplasm] + L-histidine [extracellular]
   Genes: KLMA_30073

16310. symport: H+, L-histidine [e]=>[c] (r_1365_22)
   H+ [extracellular] + L-histidine [extracellular] → H+ [cytoplasm] + L-histidine [cytoplasm]
   Genes: KLMA_70382

16311. antiport: H+ vs L-histidine [e]<=>[c] (r_1460_18_rvs)
   H+ [extracellular] + L-histidine [cytoplasm] → H+ [cytoplasm] + L-histidine [extracellular]
   Genes: KLMA_30093

16312. symport: H+, L-histidine [e]=>[c] (r_1365_23)
   H+ [extracellular] + L-histidine [extracellular] → H+ [cytoplasm] + L-histidine [cytoplasm]
   Genes: KLMA_70383

16313. antiport: H+ vs L-histidine [e]<=>[c] (r_1460_19_rvs)
   H+ [extracellular] + L-histidine [cytoplasm] → H+ [cytoplasm] + L-histidine [extracellular]
   Genes: KLMA_20795

16314. symport: H+, L-histidine [e]=>[c] (r_1365_24)
   H+ [extracellular] + L-histidine [extracellular] → H+ [cytoplasm] + L-histidine [cytoplasm]
   Genes: KLMA_30017

16315. antiport: H+ vs L-histidine [e]<=>[c] (r_1460_1_rvs)
   H+ [extracellular] + L-histidine [cytoplasm] → H+ [cytoplasm] + L-histidine [extracellular]
   Genes: KLMA_70354

16316. symport: H+, L-histidine [e]=>[c] (r_1365_25)
   H+ [extracellular] + L-histidine [extracellular] → H+ [cytoplasm] + L-histidine [cytoplasm]
   Genes: KLMA_60221

16317. antiport: H+ vs L-histidine [e]<=>[c] (r_1460_20_rvs)
   H+ [extracellular] + L-histidine [cytoplasm] → H+ [cytoplasm] + L-histidine [extracellular]
   Genes: KLMA_20485

16318. symport: H+, L-histidine [e]=>[c] (r_1365_26)
   H+ [extracellular] + L-histidine [extracellular] → H+ [cytoplasm] + L-histidine [cytoplasm]
   Genes: KLMA_50232

16319. antiport: H+ vs L-histidine [e]<=>[c] (r_1460_21_rvs)
   H+ [extracellular] + L-histidine [cytoplasm] → H+ [cytoplasm] + L-histidine [extracellular]
   Genes: KLMA_20592

16320. symport: H+, L-histidine [e]=>[c] (r_1365_27)
   H+ [extracellular] + L-histidine [extracellular] → H+ [cytoplasm] + L-histidine [cytoplasm]
   Genes: KLMA_30352

16321. antiport: H+ vs L-histidine [e]<=>[c] (r_1460_22_rvs)
   H+ [extracellular] + L-histidine [cytoplasm] → H+ [cytoplasm] + L-histidine [extracellular]
   Genes: KLMA_50233

16322. symport: H+, L-histidine [e]=>[c] (r_1365_28)
   H+ [extracellular] + L-histidine [extracellular] → H+ [cytoplasm] + L-histidine [cytoplasm]
   Genes: KLMA_50507

16323. antiport: H+ vs L-histidine [e]<=>[c] (r_1460_23_rvs)
   H+ [extracellular] + L-histidine [cytoplasm] → H+ [cytoplasm] + L-histidine [extracellular]
   Genes: KLMA_30276

16324. symport: H+, L-histidine [e]=>[c] (r_1365_29)
   H+ [extracellular] + L-histidine [extracellular] → H+ [cytoplasm] + L-histidine [cytoplasm]
   Genes: KLMA_10532

16325. antiport: H+ vs L-histidine [e]<=>[c] (r_1460_24_rvs)
   H+ [extracellular] + L-histidine [cytoplasm] → H+ [cytoplasm] + L-histidine [extracellular]
   Genes: KLMA_50433

16326. symport: H+, L-histidine [e]=>[c] (r_1365_3)
   H+ [extracellular] + L-histidine [extracellular] → H+ [cytoplasm] + L-histidine [cytoplasm]
   Genes: KLMA_10102

16327. antiport: H+ vs L-histidine [e]<=>[c] (r_1460_25_rvs)
   H+ [extracellular] + L-histidine [cytoplasm] → H+ [cytoplasm] + L-histidine [extracellular]
   Genes: KLMA_40096

16328. symport: H+, L-histidine [e]=>[c] (r_1365_30)
   H+ [extracellular] + L-histidine [extracellular] → H+ [cytoplasm] + L-histidine [cytoplasm]
   Genes: KLMA_10386

16329. antiport: H+ vs L-histidine [e]<=>[c] (r_1460_26_rvs)
   H+ [extracellular] + L-histidine [cytoplasm] → H+ [cytoplasm] + L-histidine [extracellular]
   Genes: KLMA_20544

16330. symport: H+, L-histidine [e]=>[c] (r_1365_31)
   H+ [extracellular] + L-histidine [extracellular] → H+ [cytoplasm] + L-histidine [cytoplasm]
   Genes: KLMA_70384

16331. antiport: H+ vs L-histidine [e]<=>[c] (r_1460_27_rvs)
   H+ [extracellular] + L-histidine [cytoplasm] → H+ [cytoplasm] + L-histidine [extracellular]
   Genes: KLMA_20151

16332. symport: H+, L-histidine [e]=>[c] (r_1365_32)
   H+ [extracellular] + L-histidine [extracellular] → H+ [cytoplasm] + L-histidine [cytoplasm]
   Genes: KLMA_80006

16333. antiport: H+ vs L-histidine [e]<=>[c] (r_1460_28_rvs)
   H+ [extracellular] + L-histidine [cytoplasm] → H+ [cytoplasm] + L-histidine [extracellular]
   Genes: KLMA_40084

16334. symport: H+, L-histidine [e]=>[c] (r_1365_33)
   H+ [extracellular] + L-histidine [extracellular] → H+ [cytoplasm] + L-histidine [cytoplasm]
   Genes: KLMA_80007

16335. antiport: H+ vs L-histidine [e]<=>[c] (r_1460_29_rvs)
   H+ [extracellular] + L-histidine [cytoplasm] → H+ [cytoplasm] + L-histidine [extracellular]
   Genes: KLMA_50139

16336. symport: H+, L-histidine [e]=>[c] (r_1365_4)
   H+ [extracellular] + L-histidine [extracellular] → H+ [cytoplasm] + L-histidine [cytoplasm]
   Genes: KLMA_70424

16337. antiport: H+ vs L-histidine [e]<=>[c] (r_1460_2_rvs)
   H+ [extracellular] + L-histidine [cytoplasm] → H+ [cytoplasm] + L-histidine [extracellular]
   Genes: KLMA_80174

16338. symport: H+, L-histidine [e]=>[c] (r_1365_5)
   H+ [extracellular] + L-histidine [extracellular] → H+ [cytoplasm] + L-histidine [cytoplasm]
   Genes: KLMA_80233

16339. antiport: H+ vs L-histidine [e]<=>[c] (r_1460_30_rvs)
   H+ [extracellular] + L-histidine [cytoplasm] → H+ [cytoplasm] + L-histidine [extracellular]
   Genes: KLMA_80068

16340. symport: H+, L-histidine [e]=>[c] (r_1365_6)
   H+ [extracellular] + L-histidine [extracellular] → H+ [cytoplasm] + L-histidine [cytoplasm]
   Genes: KLMA_70152

16341. antiport: H+ vs L-histidine [e]<=>[c] (r_1460_3_rvs)
   H+ [extracellular] + L-histidine [cytoplasm] → H+ [cytoplasm] + L-histidine [extracellular]
   Genes: KLMA_10519

16342. symport: H+, L-histidine [e]=>[c] (r_1365_7)
   H+ [extracellular] + L-histidine [extracellular] → H+ [cytoplasm] + L-histidine [cytoplasm]
   Genes: KLMA_80122

16343. antiport: H+ vs L-histidine [e]<=>[c] (r_1460_4_rvs)
   H+ [extracellular] + L-histidine [cytoplasm] → H+ [cytoplasm] + L-histidine [extracellular]
   Genes: KLMA_10008

16344. symport: H+, L-histidine [e]=>[c] (r_1365_8)
   H+ [extracellular] + L-histidine [extracellular] → H+ [cytoplasm] + L-histidine [cytoplasm]
   Genes: KLMA_40123

16345. antiport: H+ vs L-histidine [e]<=>[c] (r_1460_5_rvs)
   H+ [extracellular] + L-histidine [cytoplasm] → H+ [cytoplasm] + L-histidine [extracellular]
   Genes: KLMA_10010

16346. symport: H+, L-histidine [e]=>[c] (r_1365_9)
   H+ [extracellular] + L-histidine [extracellular] → H+ [cytoplasm] + L-histidine [cytoplasm]
   Genes: KLMA_10005

16347. antiport: H+ vs L-histidine [e]<=>[c] (r_1460_6_rvs)
   H+ [extracellular] + L-histidine [cytoplasm] → H+ [cytoplasm] + L-histidine [extracellular]
   Genes: KLMA_40087

16348. antiport: H+ vs L-histidine [e]<=>[c] (r_1460_10_fwd)
   H+ [cytoplasm] + L-histidine [extracellular] → H+ [extracellular] + L-histidine [cytoplasm]
   Genes: KLMA_10009

16349. antiport: H+ vs L-histidine [e]<=>[c] (r_1460_7_rvs)
   H+ [extracellular] + L-histidine [cytoplasm] → H+ [cytoplasm] + L-histidine [extracellular]
   Genes: KLMA_10789

16350. antiport: H+ vs L-histidine [e]<=>[c] (r_1460_11_fwd)
   H+ [cytoplasm] + L-histidine [extracellular] → H+ [extracellular] + L-histidine [cytoplasm]
   Genes: KLMA_30001

16351. antiport: H+ vs L-histidine [e]<=>[c] (r_1460_8_rvs)
   H+ [extracellular] + L-histidine [cytoplasm] → H+ [cytoplasm] + L-histidine [extracellular]
   Genes: KLMA_40627

16352. antiport: H+ vs L-histidine [e]<=>[c] (r_1460_12_fwd)
   H+ [cytoplasm] + L-histidine [extracellular] → H+ [extracellular] + L-histidine [cytoplasm]
   Genes: KLMA_50001

16353. antiport: H+ vs L-histidine [e]<=>[c] (r_1460_9_rvs)
   H+ [extracellular] + L-histidine [cytoplasm] → H+ [cytoplasm] + L-histidine [extracellular]
   Genes: KLMA_80071

16354. antiport: H+ vs L-histidine [e]<=>[c] (r_1460_13_fwd)
   H+ [cytoplasm] + L-histidine [extracellular] → H+ [extracellular] + L-histidine [cytoplasm]
   Genes: KLMA_60558

16355. diffusion: L-histidine [e]<=>[c] (r_1658_10_rvs)
   L-histidine [cytoplasm] → L-histidine [extracellular]
   Genes: KLMA_30276

16356. antiport: H+ vs L-histidine [e]<=>[c] (r_1460_14_fwd)
   H+ [cytoplasm] + L-histidine [extracellular] → H+ [extracellular] + L-histidine [cytoplasm]
   Genes: KLMA_70001

16357. diffusion: L-histidine [e]<=>[c] (r_1658_11_rvs)
   L-histidine [cytoplasm] → L-histidine [extracellular]
   Genes: KLMA_20151

16358. antiport: H+ vs L-histidine [e]<=>[c] (r_1460_15_fwd)
   H+ [cytoplasm] + L-histidine [extracellular] → H+ [extracellular] + L-histidine [cytoplasm]
   Genes: KLMA_60041

16359. diffusion: L-histidine [e]<=>[c] (r_1658_12_rvs)
   L-histidine [cytoplasm] → L-histidine [extracellular]
   Genes: KLMA_40084

16360. antiport: H+ vs L-histidine [e]<=>[c] (r_1460_16_fwd)
   H+ [cytoplasm] + L-histidine [extracellular] → H+ [extracellular] + L-histidine [cytoplasm]
   Genes: KLMA_20366

16361. diffusion: L-histidine [e]<=>[c] (r_1658_13_rvs)
   L-histidine [cytoplasm] → L-histidine [extracellular]
   Genes: KLMA_50139

16362. antiport: H+ vs L-histidine [e]<=>[c] (r_1460_17_fwd)
   H+ [cytoplasm] + L-histidine [extracellular] → H+ [extracellular] + L-histidine [cytoplasm]
   Genes: KLMA_30073

16363. diffusion: L-histidine [e]<=>[c] (r_1658_1_rvs)
   L-histidine [cytoplasm] → L-histidine [extracellular]
   Genes: KLMA_10519

16364. antiport: H+ vs L-histidine [e]<=>[c] (r_1460_18_fwd)
   H+ [cytoplasm] + L-histidine [extracellular] → H+ [extracellular] + L-histidine [cytoplasm]
   Genes: KLMA_30093

16365. diffusion: L-histidine [e]<=>[c] (r_1658_2_rvs)
   L-histidine [cytoplasm] → L-histidine [extracellular]
   Genes: KLMA_10008

16366. antiport: H+ vs L-histidine [e]<=>[c] (r_1460_19_fwd)
   H+ [cytoplasm] + L-histidine [extracellular] → H+ [extracellular] + L-histidine [cytoplasm]
   Genes: KLMA_20795

16367. diffusion: L-histidine [e]<=>[c] (r_1658_3_rvs)
   L-histidine [cytoplasm] → L-histidine [extracellular]
   Genes: KLMA_10010

16368. antiport: H+ vs L-histidine [e]<=>[c] (r_1460_1_fwd)
   H+ [cytoplasm] + L-histidine [extracellular] → H+ [extracellular] + L-histidine [cytoplasm]
   Genes: KLMA_70354

16369. diffusion: L-histidine [e]<=>[c] (r_1658_4_rvs)
   L-histidine [cytoplasm] → L-histidine [extracellular]
   Genes: KLMA_40087

16370. antiport: H+ vs L-histidine [e]<=>[c] (r_1460_20_fwd)
   H+ [cytoplasm] + L-histidine [extracellular] → H+ [extracellular] + L-histidine [cytoplasm]
   Genes: KLMA_20485

16371. diffusion: L-histidine [e]<=>[c] (r_1658_5_rvs)
   L-histidine [cytoplasm] → L-histidine [extracellular]
   Genes: KLMA_40627

16372. antiport: H+ vs L-histidine [e]<=>[c] (r_1460_21_fwd)
   H+ [cytoplasm] + L-histidine [extracellular] → H+ [extracellular] + L-histidine [cytoplasm]
   Genes: KLMA_20592

16373. diffusion: L-histidine [e]<=>[c] (r_1658_6_rvs)
   L-histidine [cytoplasm] → L-histidine [extracellular]
   Genes: KLMA_30001

16374. antiport: H+ vs L-histidine [e]<=>[c] (r_1460_22_fwd)
   H+ [cytoplasm] + L-histidine [extracellular] → H+ [extracellular] + L-histidine [cytoplasm]
   Genes: KLMA_50233

16375. diffusion: L-histidine [e]<=>[c] (r_1658_7_rvs)
   L-histidine [cytoplasm] → L-histidine [extracellular]
   Genes: KLMA_50001

16376. antiport: H+ vs L-histidine [e]<=>[c] (r_1460_23_fwd)
   H+ [cytoplasm] + L-histidine [extracellular] → H+ [extracellular] + L-histidine [cytoplasm]
   Genes: KLMA_30276

16377. diffusion: L-histidine [e]<=>[c] (r_1658_8_rvs)
   L-histidine [cytoplasm] → L-histidine [extracellular]
   Genes: KLMA_60558

16378. antiport: H+ vs L-histidine [e]<=>[c] (r_1460_24_fwd)
   H+ [cytoplasm] + L-histidine [extracellular] → H+ [extracellular] + L-histidine [cytoplasm]
   Genes: KLMA_50433

16379. diffusion: L-histidine [e]<=>[c] (r_1658_9_rvs)
   L-histidine [cytoplasm] → L-histidine [extracellular]
   Genes: KLMA_70001

16380. antiport: H+ vs L-histidine [e]<=>[c] (r_1460_25_fwd)
   H+ [cytoplasm] + L-histidine [extracellular] → H+ [extracellular] + L-histidine [cytoplasm]
   Genes: KLMA_40096

16381. antiport: H+ vs L-histidine [e]<=>[c] (r_1460_26_fwd)
   H+ [cytoplasm] + L-histidine [extracellular] → H+ [extracellular] + L-histidine [cytoplasm]
   Genes: KLMA_20544

16382. antiport: H+ vs L-histidine [e]<=>[c] (r_1460_27_fwd)
   H+ [cytoplasm] + L-histidine [extracellular] → H+ [extracellular] + L-histidine [cytoplasm]
   Genes: KLMA_20151

16383. antiport: H+ vs L-histidine [e]<=>[c] (r_1460_28_fwd)
   H+ [cytoplasm] + L-histidine [extracellular] → H+ [extracellular] + L-histidine [cytoplasm]
   Genes: KLMA_40084

16384. antiport: H+ vs L-histidine [e]<=>[c] (r_1460_29_fwd)
   H+ [cytoplasm] + L-histidine [extracellular] → H+ [extracellular] + L-histidine [cytoplasm]
   Genes: KLMA_50139

16385. antiport: H+ vs L-histidine [e]<=>[c] (r_1460_2_fwd)
   H+ [cytoplasm] + L-histidine [extracellular] → H+ [extracellular] + L-histidine [cytoplasm]
   Genes: KLMA_80174

16386. antiport: H+ vs L-histidine [e]<=>[c] (r_1460_30_fwd)
   H+ [cytoplasm] + L-histidine [extracellular] → H+ [extracellular] + L-histidine [cytoplasm]
   Genes: KLMA_80068

16387. antiport: H+ vs L-histidine [e]<=>[c] (r_1460_3_fwd)
   H+ [cytoplasm] + L-histidine [extracellular] → H+ [extracellular] + L-histidine [cytoplasm]
   Genes: KLMA_10519

16388. antiport: H+ vs L-histidine [e]<=>[c] (r_1460_4_fwd)
   H+ [cytoplasm] + L-histidine [extracellular] → H+ [extracellular] + L-histidine [cytoplasm]
   Genes: KLMA_10008

16389. antiport: H+ vs L-histidine [e]<=>[c] (r_1460_5_fwd)
   H+ [cytoplasm] + L-histidine [extracellular] → H+ [extracellular] + L-histidine [cytoplasm]
   Genes: KLMA_10010

16390. antiport: H+ vs L-histidine [e]<=>[c] (r_1460_6_fwd)
   H+ [cytoplasm] + L-histidine [extracellular] → H+ [extracellular] + L-histidine [cytoplasm]
   Genes: KLMA_40087

16391. antiport: H+ vs L-histidine [e]<=>[c] (r_1460_7_fwd)
   H+ [cytoplasm] + L-histidine [extracellular] → H+ [extracellular] + L-histidine [cytoplasm]
   Genes: KLMA_10789

16392. antiport: H+ vs L-histidine [e]<=>[c] (r_1460_8_fwd)
   H+ [cytoplasm] + L-histidine [extracellular] → H+ [extracellular] + L-histidine [cytoplasm]
   Genes: KLMA_40627

16393. antiport: H+ vs L-histidine [e]<=>[c] (r_1460_9_fwd)
   H+ [cytoplasm] + L-histidine [extracellular] → H+ [extracellular] + L-histidine [cytoplasm]
   Genes: KLMA_80071

16394. diffusion: L-histidine [e]<=>[c] (r_1658_10_fwd)
   L-histidine [extracellular] → L-histidine [cytoplasm]
   Genes: KLMA_30276

16395. diffusion: L-histidine [e]<=>[c] (r_1658_11_fwd)
   L-histidine [extracellular] → L-histidine [cytoplasm]
   Genes: KLMA_20151

16396. diffusion: L-histidine [e]<=>[c] (r_1658_12_fwd)
   L-histidine [extracellular] → L-histidine [cytoplasm]
   Genes: KLMA_40084

16397. diffusion: L-histidine [e]<=>[c] (r_1658_13_fwd)
   L-histidine [extracellular] → L-histidine [cytoplasm]
   Genes: KLMA_50139

16398. diffusion: L-histidine [e]<=>[c] (r_1658_1_fwd)
   L-histidine [extracellular] → L-histidine [cytoplasm]
   Genes: KLMA_10519

16399. diffusion: L-histidine [e]<=>[c] (r_1658_2_fwd)
   L-histidine [extracellular] → L-histidine [cytoplasm]
   Genes: KLMA_10008

16400. diffusion: L-histidine [e]<=>[c] (r_1658_3_fwd)
   L-histidine [extracellular] → L-histidine [cytoplasm]
   Genes: KLMA_10010

16401. diffusion: L-histidine [e]<=>[c] (r_1658_4_fwd)
   L-histidine [extracellular] → L-histidine [cytoplasm]
   Genes: KLMA_40087

16402. diffusion: L-histidine [e]<=>[c] (r_1658_5_fwd)
   L-histidine [extracellular] → L-histidine [cytoplasm]
   Genes: KLMA_40627

16403. diffusion: L-histidine [e]<=>[c] (r_1658_6_fwd)
   L-histidine [extracellular] → L-histidine [cytoplasm]
   Genes: KLMA_30001

16404. diffusion: L-histidine [e]<=>[c] (r_1658_7_fwd)
   L-histidine [extracellular] → L-histidine [cytoplasm]
   Genes: KLMA_50001

16405. diffusion: L-histidine [e]<=>[c] (r_1658_8_fwd)
   L-histidine [extracellular] → L-histidine [cytoplasm]
   Genes: KLMA_60558

16406. diffusion: L-histidine [e]<=>[c] (r_1658_9_fwd)
   L-histidine [extracellular] → L-histidine [cytoplasm]
   Genes: KLMA_70001

16407. active diffusion: L-methionine [c]=>[e] (r_1260_1)
   ATP [cytoplasm] + H2O [cytoplasm] + L-methionine [cytoplasm] → H+ [cytoplasm] + ADP [cytoplasm] + phosphate [cytoplasm] + L-methionine [extracellular]
   Genes: KLMA_20471

16408. active diffusion: L-methionine [e]=>[c] (r_1261_1)
   ATP [cytoplasm] + H2O [cytoplasm] + L-methionine [extracellular] → H+ [cytoplasm] + ADP [cytoplasm] + phosphate [cytoplasm] + L-methionine [cytoplasm]
   Genes: KLMA_10655

16409. active diffusion: L-methionine [c]=>[e] (r_1260_10)
   ATP [cytoplasm] + H2O [cytoplasm] + L-methionine [cytoplasm] → H+ [cytoplasm] + ADP [cytoplasm] + phosphate [cytoplasm] + L-methionine [extracellular]
   Genes: KLMA_50290

16410. active diffusion: L-methionine [e]=>[c] (r_1261_2)
   ATP [cytoplasm] + H2O [cytoplasm] + L-methionine [extracellular] → H+ [cytoplasm] + ADP [cytoplasm] + phosphate [cytoplasm] + L-methionine [cytoplasm]
   Genes: KLMA_40244

16411. active diffusion: L-methionine [c]=>[e] (r_1260_2)
   ATP [cytoplasm] + H2O [cytoplasm] + L-methionine [cytoplasm] → H+ [cytoplasm] + ADP [cytoplasm] + phosphate [cytoplasm] + L-methionine [extracellular]
   Genes: KLMA_10655

16412. active diffusion: L-methionine [e]=>[c] (r_1261_3)
   ATP [cytoplasm] + H2O [cytoplasm] + L-methionine [extracellular] → H+ [cytoplasm] + ADP [cytoplasm] + phosphate [cytoplasm] + L-methionine [cytoplasm]
   Genes: KLMA_40245

16413. active diffusion: L-methionine [c]=>[e] (r_1260_3)
   ATP [cytoplasm] + H2O [cytoplasm] + L-methionine [cytoplasm] → H+ [cytoplasm] + ADP [cytoplasm] + phosphate [cytoplasm] + L-methionine [extracellular]
   Genes: KLMA_20644

16414. active diffusion: L-methionine [e]=>[c] (r_1261_4)
   ATP [cytoplasm] + H2O [cytoplasm] + L-methionine [extracellular] → H+ [cytoplasm] + ADP [cytoplasm] + phosphate [cytoplasm] + L-methionine [cytoplasm]
   Genes: KLMA_10653

16415. active diffusion: L-methionine [c]=>[e] (r_1260_4)
   ATP [cytoplasm] + H2O [cytoplasm] + L-methionine [cytoplasm] → H+ [cytoplasm] + ADP [cytoplasm] + phosphate [cytoplasm] + L-methionine [extracellular]
   Genes: KLMA_50118

16416. symport: H+, L-methionine [e]=>[c] (r_1369_1)
   H+ [extracellular] + L-methionine [extracellular] → H+ [cytoplasm] + L-methionine [cytoplasm]
   Genes: KLMA_50040

16417. active diffusion: L-methionine [c]=>[e] (r_1260_5)
   ATP [cytoplasm] + H2O [cytoplasm] + L-methionine [cytoplasm] → H+ [cytoplasm] + ADP [cytoplasm] + phosphate [cytoplasm] + L-methionine [extracellular]
   Genes: KLMA_70191

16418. symport: H+, L-methionine [e]=>[c] (r_1369_10)
   H+ [extracellular] + L-methionine [extracellular] → H+ [cytoplasm] + L-methionine [cytoplasm]
   Genes: KLMA_20833

16419. active diffusion: L-methionine [c]=>[e] (r_1260_6)
   ATP [cytoplasm] + H2O [cytoplasm] + L-methionine [cytoplasm] → H+ [cytoplasm] + ADP [cytoplasm] + phosphate [cytoplasm] + L-methionine [extracellular]
   Genes: KLMA_40244

16420. symport: H+, L-methionine [e]=>[c] (r_1369_11)
   H+ [extracellular] + L-methionine [extracellular] → H+ [cytoplasm] + L-methionine [cytoplasm]
   Genes: KLMA_50637

16421. active diffusion: L-methionine [c]=>[e] (r_1260_7)
   ATP [cytoplasm] + H2O [cytoplasm] + L-methionine [cytoplasm] → H+ [cytoplasm] + ADP [cytoplasm] + phosphate [cytoplasm] + L-methionine [extracellular]
   Genes: KLMA_40245

16422. symport: H+, L-methionine [e]=>[c] (r_1369_12)
   H+ [extracellular] + L-methionine [extracellular] → H+ [cytoplasm] + L-methionine [cytoplasm]
   Genes: KLMA_10106

16423. active diffusion: L-methionine [c]=>[e] (r_1260_8)
   ATP [cytoplasm] + H2O [cytoplasm] + L-methionine [cytoplasm] → H+ [cytoplasm] + ADP [cytoplasm] + phosphate [cytoplasm] + L-methionine [extracellular]
   Genes: KLMA_10653

16424. symport: H+, L-methionine [e]=>[c] (r_1369_13)
   H+ [extracellular] + L-methionine [extracellular] → H+ [cytoplasm] + L-methionine [cytoplasm]
   Genes: KLMA_60074

16425. active diffusion: L-methionine [c]=>[e] (r_1260_9)
   ATP [cytoplasm] + H2O [cytoplasm] + L-methionine [cytoplasm] → H+ [cytoplasm] + ADP [cytoplasm] + phosphate [cytoplasm] + L-methionine [extracellular]
   Genes: KLMA_10710

16426. symport: H+, L-methionine [e]=>[c] (r_1369_14)
   H+ [extracellular] + L-methionine [extracellular] → H+ [cytoplasm] + L-methionine [cytoplasm]
   Genes: KLMA_10394

16427. antiport: H+ vs L-methionine [e]<=>[c] (r_1465_10_rvs)
   L-methionine [cytoplasm] + H+ [extracellular] → H+ [cytoplasm] + L-methionine [extracellular]
   Genes: KLMA_30001

16428. symport: H+, L-methionine [e]=>[c] (r_1369_15)
   H+ [extracellular] + L-methionine [extracellular] → H+ [cytoplasm] + L-methionine [cytoplasm]
   Genes: KLMA_10071

16429. antiport: H+ vs L-methionine [e]<=>[c] (r_1465_11_rvs)
   L-methionine [cytoplasm] + H+ [extracellular] → H+ [cytoplasm] + L-methionine [extracellular]
   Genes: KLMA_50001

16430. symport: H+, L-methionine [e]=>[c] (r_1369_16)
   H+ [extracellular] + L-methionine [extracellular] → H+ [cytoplasm] + L-methionine [cytoplasm]
   Genes: KLMA_80054

16431. antiport: H+ vs L-methionine [e]<=>[c] (r_1465_12_rvs)
   L-methionine [cytoplasm] + H+ [extracellular] → H+ [cytoplasm] + L-methionine [extracellular]
   Genes: KLMA_60558

16432. symport: H+, L-methionine [e]=>[c] (r_1369_17)
   H+ [extracellular] + L-methionine [extracellular] → H+ [cytoplasm] + L-methionine [cytoplasm]
   Genes: KLMA_30509

16433. antiport: H+ vs L-methionine [e]<=>[c] (r_1465_13_rvs)
   L-methionine [cytoplasm] + H+ [extracellular] → H+ [cytoplasm] + L-methionine [extracellular]
   Genes: KLMA_70001

16434. symport: H+, L-methionine [e]=>[c] (r_1369_18)
   H+ [extracellular] + L-methionine [extracellular] → H+ [cytoplasm] + L-methionine [cytoplasm]
   Genes: KLMA_10107

16435. antiport: H+ vs L-methionine [e]<=>[c] (r_1465_14_rvs)
   L-methionine [cytoplasm] + H+ [extracellular] → H+ [cytoplasm] + L-methionine [extracellular]
   Genes: KLMA_20366

16436. symport: H+, L-methionine [e]=>[c] (r_1369_19)
   H+ [extracellular] + L-methionine [extracellular] → H+ [cytoplasm] + L-methionine [cytoplasm]
   Genes: KLMA_30073

16437. antiport: H+ vs L-methionine [e]<=>[c] (r_1465_15_rvs)
   L-methionine [cytoplasm] + H+ [extracellular] → H+ [cytoplasm] + L-methionine [extracellular]
   Genes: KLMA_30073

16438. symport: H+, L-methionine [e]=>[c] (r_1369_2)
   H+ [extracellular] + L-methionine [extracellular] → H+ [cytoplasm] + L-methionine [cytoplasm]
   Genes: KLMA_70214

16439. antiport: H+ vs L-methionine [e]<=>[c] (r_1465_16_rvs)
   L-methionine [cytoplasm] + H+ [extracellular] → H+ [cytoplasm] + L-methionine [extracellular]
   Genes: KLMA_50233

16440. symport: H+, L-methionine [e]=>[c] (r_1369_20)
   H+ [extracellular] + L-methionine [extracellular] → H+ [cytoplasm] + L-methionine [cytoplasm]
   Genes: KLMA_80416

16441. antiport: H+ vs L-methionine [e]<=>[c] (r_1465_17_rvs)
   L-methionine [cytoplasm] + H+ [extracellular] → H+ [cytoplasm] + L-methionine [extracellular]
   Genes: KLMA_50232

16442. symport: H+, L-methionine [e]=>[c] (r_1369_21)
   H+ [extracellular] + L-methionine [extracellular] → H+ [cytoplasm] + L-methionine [cytoplasm]
   Genes: KLMA_30017

16443. antiport: H+ vs L-methionine [e]<=>[c] (r_1465_18_rvs)
   L-methionine [cytoplasm] + H+ [extracellular] → H+ [cytoplasm] + L-methionine [extracellular]
   Genes: KLMA_10532

16444. symport: H+, L-methionine [e]=>[c] (r_1369_22)
   H+ [extracellular] + L-methionine [extracellular] → H+ [cytoplasm] + L-methionine [cytoplasm]
   Genes: KLMA_60221

16445. antiport: H+ vs L-methionine [e]<=>[c] (r_1465_19_rvs)
   L-methionine [cytoplasm] + H+ [extracellular] → H+ [cytoplasm] + L-methionine [extracellular]
   Genes: KLMA_40096

16446. symport: H+, L-methionine [e]=>[c] (r_1369_23)
   H+ [extracellular] + L-methionine [extracellular] → H+ [cytoplasm] + L-methionine [cytoplasm]
   Genes: KLMA_50232

16447. antiport: H+ vs L-methionine [e]<=>[c] (r_1465_1_rvs)
   L-methionine [cytoplasm] + H+ [extracellular] → H+ [cytoplasm] + L-methionine [extracellular]
   Genes: KLMA_80174

16448. symport: H+, L-methionine [e]=>[c] (r_1369_24)
   H+ [extracellular] + L-methionine [extracellular] → H+ [cytoplasm] + L-methionine [cytoplasm]
   Genes: KLMA_30352

16449. antiport: H+ vs L-methionine [e]<=>[c] (r_1465_20_rvs)
   L-methionine [cytoplasm] + H+ [extracellular] → H+ [cytoplasm] + L-methionine [extracellular]
   Genes: KLMA_20544

16450. symport: H+, L-methionine [e]=>[c] (r_1369_25)
   H+ [extracellular] + L-methionine [extracellular] → H+ [cytoplasm] + L-methionine [cytoplasm]
   Genes: KLMA_50507

16451. antiport: H+ vs L-methionine [e]<=>[c] (r_1465_21_rvs)
   L-methionine [cytoplasm] + H+ [extracellular] → H+ [cytoplasm] + L-methionine [extracellular]
   Genes: KLMA_20151

16452. symport: H+, L-methionine [e]=>[c] (r_1369_26)
   H+ [extracellular] + L-methionine [extracellular] → H+ [cytoplasm] + L-methionine [cytoplasm]
   Genes: KLMA_10532

16453. antiport: H+ vs L-methionine [e]<=>[c] (r_1465_22_rvs)
   L-methionine [cytoplasm] + H+ [extracellular] → H+ [cytoplasm] + L-methionine [extracellular]
   Genes: KLMA_40084

16454. symport: H+, L-methionine [e]=>[c] (r_1369_27)
   H+ [extracellular] + L-methionine [extracellular] → H+ [cytoplasm] + L-methionine [cytoplasm]
   Genes: KLMA_10386

16455. antiport: H+ vs L-methionine [e]<=>[c] (r_1465_23_rvs)
   L-methionine [cytoplasm] + H+ [extracellular] → H+ [cytoplasm] + L-methionine [extracellular]
   Genes: KLMA_50139

16456. symport: H+, L-methionine [e]=>[c] (r_1369_28)
   H+ [extracellular] + L-methionine [extracellular] → H+ [cytoplasm] + L-methionine [cytoplasm]
   Genes: KLMA_70384

16457. antiport: H+ vs L-methionine [e]<=>[c] (r_1465_2_rvs)
   L-methionine [cytoplasm] + H+ [extracellular] → H+ [cytoplasm] + L-methionine [extracellular]
   Genes: KLMA_40123

16458. symport: H+, L-methionine [e]=>[c] (r_1369_29)
   H+ [extracellular] + L-methionine [extracellular] → H+ [cytoplasm] + L-methionine [cytoplasm]
   Genes: KLMA_80006

16459. antiport: H+ vs L-methionine [e]<=>[c] (r_1465_3_rvs)
   L-methionine [cytoplasm] + H+ [extracellular] → H+ [cytoplasm] + L-methionine [extracellular]
   Genes: KLMA_60074

16460. symport: H+, L-methionine [e]=>[c] (r_1369_3)
   H+ [extracellular] + L-methionine [extracellular] → H+ [cytoplasm] + L-methionine [cytoplasm]
   Genes: KLMA_10102

16461. antiport: H+ vs L-methionine [e]<=>[c] (r_1465_4_rvs)
   L-methionine [cytoplasm] + H+ [extracellular] → H+ [cytoplasm] + L-methionine [extracellular]
   Genes: KLMA_10789

16462. symport: H+, L-methionine [e]=>[c] (r_1369_30)
   H+ [extracellular] + L-methionine [extracellular] → H+ [cytoplasm] + L-methionine [cytoplasm]
   Genes: KLMA_80007

16463. antiport: H+ vs L-methionine [e]<=>[c] (r_1465_5_rvs)
   L-methionine [cytoplasm] + H+ [extracellular] → H+ [cytoplasm] + L-methionine [extracellular]
   Genes: KLMA_10394

16464. symport: H+, L-methionine [e]=>[c] (r_1369_31)
   H+ [extracellular] + L-methionine [extracellular] → H+ [cytoplasm] + L-methionine [cytoplasm]
   Genes: KLMA_60557

16465. antiport: H+ vs L-methionine [e]<=>[c] (r_1465_6_rvs)
   L-methionine [cytoplasm] + H+ [extracellular] → H+ [cytoplasm] + L-methionine [extracellular]
   Genes: KLMA_10071

16466. symport: H+, L-methionine [e]=>[c] (r_1369_4)
   H+ [extracellular] + L-methionine [extracellular] → H+ [cytoplasm] + L-methionine [cytoplasm]
   Genes: KLMA_70424